Reactions with no subsystem in an organism or community that the file does not name (part 72 of 453)
Subsystem of ATLASmodel_new (apachecolab/GEM-Generation-Pipeline), a genome-scale metabolic model of an organism or community that the file does not name. It holds 133845 reactions.

15446. R13677
   NADPH + Oxygen + H+ + 7-Methoxyisoflavone <=> H2O + NADP+|NADP|Nicotinamideadenine dinucleotide phosphate|beta-Nicotinamideadenine dinucleotide phosphate|TPN|Triphosphopyridinenucleotide| + Isoformononetin

15447. R1378
   NADPH + H+ + 17,21-Dihydroxypregn-4-ene-3,11,20-trione 21-(hydrogensuccinate) <=> NADP+|NADP|Nicotinamideadenine dinucleotide phosphate|beta-Nicotinamideadenine dinucleotide phosphate|TPN|Triphosphopyridinenucleotide| + Hydrocortisone sodium succinate

15448. R1379
   NADPH + H+ + Cortancyl <=> NADP+|NADP|Nicotinamideadenine dinucleotide phosphate|beta-Nicotinamideadenine dinucleotide phosphate|TPN|Triphosphopyridinenucleotide| + Prednisolone acetate

15449. R1380
   NADPH + H+ + Nonacosan-10-one <=> NADP+|NADP|Nicotinamideadenine dinucleotide phosphate|beta-Nicotinamideadenine dinucleotide phosphate|TPN|Triphosphopyridinenucleotide| + (10S)-Nonacosan-10-ol

15450. R1381
   NADPH + H+ + Falcarinone <=> NADP+|NADP|Nicotinamideadenine dinucleotide phosphate|beta-Nicotinamideadenine dinucleotide phosphate|TPN|Triphosphopyridinenucleotide| + Falcarinol

15451. R1382
   NADPH + H+ + (-)-Jasmonic acid <=> NADP+|NADP|Nicotinamideadenine dinucleotide phosphate|beta-Nicotinamideadenine dinucleotide phosphate|TPN|Triphosphopyridinenucleotide| + Cucurbic acid

15452. R1384
   NADP+|NADP|Nicotinamideadenine dinucleotide phosphate|beta-Nicotinamideadenine dinucleotide phosphate|TPN|Triphosphopyridinenucleotide| + Galanthamine <=> NADPH + H+ + Narwedine

15453. R24169
   S-Adenosyl-L-methionine|S-Adenosylmethionine|AdoMet|SAM| + N-Demethylnarwedine <=> S-Adenosyl-L-homocysteine|S-Adenosylhomocysteine| + Narwedine

15454. R23069
   S-Adenosyl-L-methionine|S-Adenosylmethionine|AdoMet|SAM| + Epothilone C <=> S-Adenosyl-L-homocysteine|S-Adenosylhomocysteine| + H+ + Epothilone D

15455. R23070
   S-Adenosyl-L-methionine|S-Adenosylmethionine|AdoMet|SAM| + Nostopeptolide A2 <=> S-Adenosyl-L-homocysteine|S-Adenosylhomocysteine| + H+ + Nostopeptolide A1

15456. R25034
   S-Adenosyl-L-methionine|S-Adenosylmethionine|AdoMet|SAM| + Nostopeptolide A2 <=> S-Adenosyl-L-homocysteine|S-Adenosylhomocysteine| + Nostopeptolide A1

15457. R23071
   S-Adenosyl-L-methionine|S-Adenosylmethionine|AdoMet|SAM| + Tubulysin B <=> S-Adenosyl-L-homocysteine|S-Adenosylhomocysteine| + H+ + Tubulysin A

15458. R11442
   NADH|DPNH|Reducednicotinamide adenine dinucleotide| + Oxygen + H+ + Tubulysin A <=> H2O + NAD+|NAD|Nicotinamideadenine dinucleotide|DPN|Diphosphopyridinenucleotide|Nadide| + Formaldehyde + Tubulysin B

15459. R13618
   NADPH + Oxygen + H+ + Tubulysin E <=> H2O + NADP+|NADP|Nicotinamideadenine dinucleotide phosphate|beta-Nicotinamideadenine dinucleotide phosphate|TPN|Triphosphopyridinenucleotide| + Tubulysin B

15460. R15868
   NADH|DPNH|Reducednicotinamide adenine dinucleotide| + Oxygen + H+ + Tubulysin E <=> H2O + NAD+|NAD|Nicotinamideadenine dinucleotide|DPN|Diphosphopyridinenucleotide|Nadide| + Tubulysin B

15461. R20858
   Oxygen + Tetrahydrobiopterin + Tubulysin E <=> 4a-Hydroxytetrahydrobiopterin + Tubulysin B

15462. R20831
   Oxygen + Tetrahydrobiopterin + 2,3,4,5-Tetrachlorobiphenyl <=> 2,3,4,5-Tetrachloro-4'-biphenylol + 4a-Hydroxytetrahydrobiopterin

15463. R13453
   NADPH + Oxygen + H+ + 2,3,4,5-Tetrachlorobiphenyl <=> H2O + NADP+|NADP|Nicotinamideadenine dinucleotide phosphate|beta-Nicotinamideadenine dinucleotide phosphate|TPN|Triphosphopyridinenucleotide| + 2,3,4,5-Tetrachloro-4'-biphenylol

15464. R15769
   NADH|DPNH|Reducednicotinamide adenine dinucleotide| + Oxygen + H+ + 2,3,4,5-Tetrachlorobiphenyl <=> H2O + NAD+|NAD|Nicotinamideadenine dinucleotide|DPN|Diphosphopyridinenucleotide|Nadide| + 2,3,4,5-Tetrachloro-4'-biphenylol

15465. R18745
   2 NADPH + Oxygen + H+ + 2,3,4,4',5-Pentachlorobiphenyl <=> H2O + 2 NADP+|NADP|Nicotinamideadenine dinucleotide phosphate|beta-Nicotinamideadenine dinucleotide phosphate|TPN|Triphosphopyridinenucleotide| + Cl- + 2,3,4,5-Tetrachloro-4'-biphenylol

15466. R22309
   2 H+ + 4-Hydroxy-2,2',3',4',5'-pentachlorobiphenyl <=> Cl- + 2,3,4,5-Tetrachloro-4'-biphenylol

15467. R22312
   2 H+ + 4-Hydroxy-2',3,3',4',5'-pentachlorobiphenyl <=> Cl- + 2,3,4,5-Tetrachloro-4'-biphenylol

15468. R131153
   H2O + 2,3,4,4',5-Pentachlorobiphenyl <=> Cl- + 2,3,4,5-Tetrachloro-4'-biphenylol

15469. R17692
   NADPH + Oxygen + H+ + 1,4-Dichlorobenzene <=> NADP+|NADP|Nicotinamideadenine dinucleotide phosphate|beta-Nicotinamideadenine dinucleotide phosphate|TPN|Triphosphopyridinenucleotide| + Cl- + 4-Chlorocatechol

15470. R17704
   NADPH + Oxygen + H+ + 4-Chloroaniline <=> NADP+|NADP|Nicotinamideadenine dinucleotide phosphate|beta-Nicotinamideadenine dinucleotide phosphate|TPN|Triphosphopyridinenucleotide| + Ammonia + 4-Chlorocatechol

15471. R17711
   NADPH + Oxygen + H+ + 1,3-Dichlorobenzene <=> NADP+|NADP|Nicotinamideadenine dinucleotide phosphate|beta-Nicotinamideadenine dinucleotide phosphate|TPN|Triphosphopyridinenucleotide| + Cl- + 4-Chlorocatechol

15472. R18205
   2 NADPH + Oxygen + H+ + Triclosan <=> H2O + 2 NADP+|NADP|Nicotinamideadenine dinucleotide phosphate|beta-Nicotinamideadenine dinucleotide phosphate|TPN|Triphosphopyridinenucleotide| + 4-Chlorocatechol + 2,4-Dichlorophenol

15473. R19225
   2 NADPH + Oxygen + H+ + 4-Chlorocatechol <=> H2O + 2 NADP+|NADP|Nicotinamideadenine dinucleotide phosphate|beta-Nicotinamideadenine dinucleotide phosphate|TPN|Triphosphopyridinenucleotide| + Cl- + Benzene-1,2,4-triol

15474. R18623
   2 NADPH + Oxygen + H+ + 3,4-Dihydroxybenzaldehyde <=> H2O + 2 NADP+|NADP|Nicotinamideadenine dinucleotide phosphate|beta-Nicotinamideadenine dinucleotide phosphate|TPN|Triphosphopyridinenucleotide| + Formaldehyde + Benzene-1,2,4-triol

15475. R19022
   2 NADPH + Oxygen + H+ + 3,4-Dihydroxybenzoate <=> H2O + 2 NADP+|NADP|Nicotinamideadenine dinucleotide phosphate|beta-Nicotinamideadenine dinucleotide phosphate|TPN|Triphosphopyridinenucleotide| + Formate + Benzene-1,2,4-triol

15476. R19028
   2 NADPH + Oxygen + H+ + 2,5-Dihydroxybenzoate <=> H2O + 2 NADP+|NADP|Nicotinamideadenine dinucleotide phosphate|beta-Nicotinamideadenine dinucleotide phosphate|TPN|Triphosphopyridinenucleotide| + Formate + Benzene-1,2,4-triol

15477. R19378
   2 NADPH + Oxygen + H+ + 2',4'-Dihydroxyacetophenone <=> H2O + 2 NADP+|NADP|Nicotinamideadenine dinucleotide phosphate|beta-Nicotinamideadenine dinucleotide phosphate|TPN|Triphosphopyridinenucleotide| + Acetaldehyde + Benzene-1,2,4-triol

15478. R19573
   2 NADPH + Oxygen + H+ + Gentisate aldehyde <=> H2O + 2 NADP+|NADP|Nicotinamideadenine dinucleotide phosphate|beta-Nicotinamideadenine dinucleotide phosphate|TPN|Triphosphopyridinenucleotide| + Formaldehyde + Benzene-1,2,4-triol

15479. R19637
   2 NADPH + Oxygen + H+ + 3,4-Dihydroxystyrene <=> H2O + 2 NADP+|NADP|Nicotinamideadenine dinucleotide phosphate|beta-Nicotinamideadenine dinucleotide phosphate|TPN|Triphosphopyridinenucleotide| + Benzene-1,2,4-triol + Ethylene

15480. R19693
   2 NADPH + Oxygen + H+ + Chlorohydroquinone <=> H2O + 2 NADP+|NADP|Nicotinamideadenine dinucleotide phosphate|beta-Nicotinamideadenine dinucleotide phosphate|TPN|Triphosphopyridinenucleotide| + Cl- + Benzene-1,2,4-triol

15481. R19743
   2 NADPH + Oxygen + 2 H+ + 4-Nitrocatechol <=> H2O + 2 NADP+|NADP|Nicotinamideadenine dinucleotide phosphate|beta-Nicotinamideadenine dinucleotide phosphate|TPN|Triphosphopyridinenucleotide| + Nitrite + Benzene-1,2,4-triol

15482. R20940
   Oxygen + Catechol + Tetrahydrobiopterin <=> Benzene-1,2,4-triol + 4a-Hydroxytetrahydrobiopterin

15483. R20832
   Oxygen + Tetrahydrobiopterin + 2,3,3',4,5-Pentachlorobiphenyl <=> 2-Hydroxy-2',3',4',5,5'-pentachlorobiphenyl + 4a-Hydroxytetrahydrobiopterin

15484. R13455
   NADPH + Oxygen + H+ + 2,3,3',4,5-Pentachlorobiphenyl <=> H2O + NADP+|NADP|Nicotinamideadenine dinucleotide phosphate|beta-Nicotinamideadenine dinucleotide phosphate|TPN|Triphosphopyridinenucleotide| + 2-Hydroxy-2',3',4',5,5'-pentachlorobiphenyl

15485. R15771
   NADH|DPNH|Reducednicotinamide adenine dinucleotide| + Oxygen + H+ + 2,3,3',4,5-Pentachlorobiphenyl <=> H2O + NAD+|NAD|Nicotinamideadenine dinucleotide|DPN|Diphosphopyridinenucleotide|Nadide| + 2-Hydroxy-2',3',4',5,5'-pentachlorobiphenyl

15486. R11176
   NADH|DPNH|Reducednicotinamide adenine dinucleotide| + Oxygen + H+ + Medroxyprogesterone <=> H2O + NAD+|NAD|Nicotinamideadenine dinucleotide|DPN|Diphosphopyridinenucleotide|Nadide| + Formaldehyde + 17alpha-Hydroxyprogesterone

15487. R10665
   Hydrogen peroxide|H2O2|Oxydol| + 17alpha,20alpha-Dihydroxypregn-4-en-3-one <=> 2 H2O + 17alpha-Hydroxyprogesterone

15488. R14245
   NADPH + Oxygen + H+ + Progesterone <=> H2O + NADP+|NADP|Nicotinamideadenine dinucleotide phosphate|beta-Nicotinamideadenine dinucleotide phosphate|TPN|Triphosphopyridinenucleotide| + 17alpha-Hydroxyprogesterone

15489. R14497
   NADPH + Oxygen + H+ + 17alpha-Hydroxyprogesterone <=> H2O + NADP+|NADP|Nicotinamideadenine dinucleotide phosphate|beta-Nicotinamideadenine dinucleotide phosphate|TPN|Triphosphopyridinenucleotide| + 21-Deoxycortisol

15490. R12763
   NADPH + Oxygen + H+ + 21-Deoxycortisol <=> H2O + NADP+|NADP|Nicotinamideadenine dinucleotide phosphate|beta-Nicotinamideadenine dinucleotide phosphate|TPN|Triphosphopyridinenucleotide| + Cortisol

15491. R1385
   NADP+|NADP|Nicotinamideadenine dinucleotide phosphate|beta-Nicotinamideadenine dinucleotide phosphate|TPN|Triphosphopyridinenucleotide| + Pretazettine <=> NADPH + H+ + 3-Epimacronine

15492. R1386
   NADPH + H+ + Dipterocarpol <=> NADP+|NADP|Nicotinamideadenine dinucleotide phosphate|beta-Nicotinamideadenine dinucleotide phosphate|TPN|Triphosphopyridinenucleotide| + Dammarenediol-I

15493. R1387
   NADPH + H+ + Lupenone <=> NADP+|NADP|Nicotinamideadenine dinucleotide phosphate|beta-Nicotinamideadenine dinucleotide phosphate|TPN|Triphosphopyridinenucleotide| + Lupeol

15494. R1388
   NADPH + H+ + Cassaine <=> NADP+|NADP|Nicotinamideadenine dinucleotide phosphate|beta-Nicotinamideadenine dinucleotide phosphate|TPN|Triphosphopyridinenucleotide| + Cassaidine

15495. R1389
   NADP+|NADP|Nicotinamideadenine dinucleotide phosphate|beta-Nicotinamideadenine dinucleotide phosphate|TPN|Triphosphopyridinenucleotide| + 14-Deacetylnudicauline <=> NADPH + H+ + Barbinine

15496. R1390
   NADP+|NADP|Nicotinamideadenine dinucleotide phosphate|beta-Nicotinamideadenine dinucleotide phosphate|TPN|Triphosphopyridinenucleotide| + Napelline <=> NADPH + H+ + Songorine

15497. R1391
   NADP+|NADP|Nicotinamideadenine dinucleotide phosphate|beta-Nicotinamideadenine dinucleotide phosphate|TPN|Triphosphopyridinenucleotide| + Chaparrin <=> NADPH + H+ + Chaparrinone

15498. R13098
   NADPH + Oxygen + H+ + Chaparrinone <=> H2O + NADP+|NADP|Nicotinamideadenine dinucleotide phosphate|beta-Nicotinamideadenine dinucleotide phosphate|TPN|Triphosphopyridinenucleotide| + Glaucarubolone

15499. R1392
   NADP+|NADP|Nicotinamideadenine dinucleotide phosphate|beta-Nicotinamideadenine dinucleotide phosphate|TPN|Triphosphopyridinenucleotide| + Neoquassin <=> NADPH + H+ + Quassin

15500. R1394
   NADPH + H+ + Carnosifloside III <=> NADP+|NADP|Nicotinamideadenine dinucleotide phosphate|beta-Nicotinamideadenine dinucleotide phosphate|TPN|Triphosphopyridinenucleotide| + Carnosifloside VI

15501. R1395
   NADPH + H+ + Cucurbitacin D <=> NADP+|NADP|Nicotinamideadenine dinucleotide phosphate|beta-Nicotinamideadenine dinucleotide phosphate|TPN|Triphosphopyridinenucleotide| + Cucurbitacin F

15502. R1396
   NADPH + H+ + Cucurbitacin B <=> NADP+|NADP|Nicotinamideadenine dinucleotide phosphate|beta-Nicotinamideadenine dinucleotide phosphate|TPN|Triphosphopyridinenucleotide| + Cucurbitacin Q

15503. R1397
   NADPH + H+ + Uscharidin <=> NADP+|NADP|Nicotinamideadenine dinucleotide phosphate|beta-Nicotinamideadenine dinucleotide phosphate|TPN|Triphosphopyridinenucleotide| + Calactin

15504. R1398
   NADP+|NADP|Nicotinamideadenine dinucleotide phosphate|beta-Nicotinamideadenine dinucleotide phosphate|TPN|Triphosphopyridinenucleotide| + Eriocarpin <=> NADPH + H+ + Labriformidin

15505. R1399
   NADPH + H+ + Soyasapogenol E <=> NADP+|NADP|Nicotinamideadenine dinucleotide phosphate|beta-Nicotinamideadenine dinucleotide phosphate|TPN|Triphosphopyridinenucleotide| + Soyasapogenol B

15506. R1400
   NADPH + H+ + Dehydrosoyasaponin I <=> NADP+|NADP|Nicotinamideadenine dinucleotide phosphate|beta-Nicotinamideadenine dinucleotide phosphate|TPN|Triphosphopyridinenucleotide| + Soyasaponin I

15507. R1401
   NADP+|NADP|Nicotinamideadenine dinucleotide phosphate|beta-Nicotinamideadenine dinucleotide phosphate|TPN|Triphosphopyridinenucleotide| + Akuammidine <=> NADPH + H+ + Polyneuridine aldehyde

15508. R10745
   Hydrogen peroxide|H2O2|Oxydol| + Akuammidine <=> 2 H2O + Polyneuridine aldehyde

15509. R1403
   NADPH + H+ + Taxodione <=> NADP+|NADP|Nicotinamideadenine dinucleotide phosphate|beta-Nicotinamideadenine dinucleotide phosphate|TPN|Triphosphopyridinenucleotide| + Taxodone

15510. R1404
   NADPH + H+ + Mesembrine <=> NADP+|NADP|Nicotinamideadenine dinucleotide phosphate|beta-Nicotinamideadenine dinucleotide phosphate|TPN|Triphosphopyridinenucleotide| + Mesembrinol

15511. R1405
   NADPH + H+ + Multiradiatin <=> NADP+|NADP|Nicotinamideadenine dinucleotide phosphate|beta-Nicotinamideadenine dinucleotide phosphate|TPN|Triphosphopyridinenucleotide| + Fastigilin C

15512. R1406
   NADPH + H+ + Multistatin <=> NADP+|NADP|Nicotinamideadenine dinucleotide phosphate|beta-Nicotinamideadenine dinucleotide phosphate|TPN|Triphosphopyridinenucleotide| + Multigilin

15513. R1407
   NADP+|NADP|Nicotinamideadenine dinucleotide phosphate|beta-Nicotinamideadenine dinucleotide phosphate|TPN|Triphosphopyridinenucleotide| + Neopine <=> NADPH + H+ + Neopinone

15514. R9262
   Oxygen + Hydrocodone <=> Hydrogen peroxide|H2O2|Oxydol| + Neopinone

15515. R9003
   H2O + Oxygen + Theophylline <=> Hydrogen peroxide|H2O2|Oxydol| + Formaldehyde + 3-Methylxanthine

15516. R9017
   H2O + Oxygen + Theobromine <=> Hydrogen peroxide|H2O2|Oxydol| + Formaldehyde + 3-Methylxanthine

15517. R23120
   S-Adenosyl-L-methionine|S-Adenosylmethionine|AdoMet|SAM| + 3-Methylxanthine <=> S-Adenosyl-L-homocysteine|S-Adenosylhomocysteine| + H+ + Theobromine

15518. R23072
   S-Adenosyl-L-methionine|S-Adenosylmethionine|AdoMet|SAM| + Tubulysin E <=> S-Adenosyl-L-homocysteine|S-Adenosylhomocysteine| + H+ + Tubulysin D

15519. R11443
   NADH|DPNH|Reducednicotinamide adenine dinucleotide| + Oxygen + H+ + Tubulysin D <=> H2O + NAD+|NAD|Nicotinamideadenine dinucleotide|DPN|Diphosphopyridinenucleotide|Nadide| + Formaldehyde + Tubulysin E

15520. R24331
   S-Adenosyl-L-methionine|S-Adenosylmethionine|AdoMet|SAM| + Tubulysin E <=> S-Adenosyl-L-homocysteine|S-Adenosylhomocysteine| + Tubulysin D

15521. R13503
   NADPH + Oxygen + H+ + Tubulysin D <=> H2O + NADP+|NADP|Nicotinamideadenine dinucleotide phosphate|beta-Nicotinamideadenine dinucleotide phosphate|TPN|Triphosphopyridinenucleotide| + Tubulysin A

15522. R15867
   NADH|DPNH|Reducednicotinamide adenine dinucleotide| + Oxygen + H+ + Tubulysin D <=> H2O + NAD+|NAD|Nicotinamideadenine dinucleotide|DPN|Diphosphopyridinenucleotide|Nadide| + Tubulysin A

15523. R20857
   Oxygen + Tetrahydrobiopterin + Tubulysin D <=> 4a-Hydroxytetrahydrobiopterin + Tubulysin A

15524. R20833
   Oxygen + Tetrahydrobiopterin + 2-Ethylphenol <=> 3-Ethylcatechol + 4a-Hydroxytetrahydrobiopterin

15525. R20834
   Oxygen + Tetrahydrobiopterin + Glyoxal <=> Glyoxylate + 4a-Hydroxytetrahydrobiopterin

15526. R20835
   Oxygen + Tetrahydrobiopterin + 4-Chloroaniline <=> 4a-Hydroxytetrahydrobiopterin + 2-Amino-5-chlorophenol

15527. R20837
   Oxygen + Tetrahydrobiopterin + Dihydrogenistein <=> (+-)-Dalbergioidin + 4a-Hydroxytetrahydrobiopterin

15528. R20839
   Oxygen + Tetrahydrobiopterin + 1-Hydroxypyrene <=> 4a-Hydroxytetrahydrobiopterin + 1,6-Dihydroxypyrene

15529. R20842
   Oxygen + Tetrahydrobiopterin + 1,2-Dihydrostilbene <=> 4-Phenethylphenol + 4a-Hydroxytetrahydrobiopterin

15530. R15813
   NADH|DPNH|Reducednicotinamide adenine dinucleotide| + Oxygen + H+ + 1,2-Dihydrostilbene <=> H2O + NAD+|NAD|Nicotinamideadenine dinucleotide|DPN|Diphosphopyridinenucleotide|Nadide| + 4-Phenethylphenol

15531. R21424
   NADH|DPNH|Reducednicotinamide adenine dinucleotide| + Oxygen + H+ + 4-Phenethylphenol <=> 2 H2O + NAD+|NAD|Nicotinamideadenine dinucleotide|DPN|Diphosphopyridinenucleotide|Nadide| + trans-4-Hydroxystilbene

15532. R19755
   2 NADPH + Oxygen + 2 H+ + (E)-4-Nitrostilbene <=> H2O + 2 NADP+|NADP|Nicotinamideadenine dinucleotide phosphate|beta-Nicotinamideadenine dinucleotide phosphate|TPN|Triphosphopyridinenucleotide| + Nitrite + trans-4-Hydroxystilbene

15533. R20845
   Oxygen + Tetrahydrobiopterin + trans-4-Hydroxystilbene <=> 4,4'-Dihydroxystilbene + 4a-Hydroxytetrahydrobiopterin

15534. R24960
   S-Adenosyl-L-methionine|S-Adenosylmethionine|AdoMet|SAM| + 4,4'-Dihydroxystilbene <=> S-Adenosyl-L-homocysteine|S-Adenosylhomocysteine| + 4,4'-Dihydroxy-alpha-methylstilbene

15535. R26788
   5,10-Methylenetetrahydrofolate + 4,4'-Dihydroxystilbene <=> Dihydrofolate + 4,4'-Dihydroxy-alpha-methylstilbene

15536. R26977
   5,10-Methylenetetrahydromethanopterin + 4,4'-Dihydroxystilbene <=> 7,8-Dihydromethanopterin + 4,4'-Dihydroxy-alpha-methylstilbene

15537. R26952
   5,10-Methylenetetrahydromethanopterin + Pinocembrin <=> 7,8-Dihydromethanopterin + Strobopinin

15538. R26953
   5,10-Methylenetetrahydromethanopterin + 7,4'-Dihydroxyflavan <=> 7,8-Dihydromethanopterin + 7,4'-Dihydroxy-8-methylflavan

15539. R26959
   5,10-Methylenetetrahydromethanopterin + 3-Dimethylallyl-4-hydroxybenzaldehyde <=> 7,8-Dihydromethanopterin + 4'-Hydroxy-3'-prenylacetophenone

15540. R26966
   5,10-Methylenetetrahydromethanopterin + 1-Naphthoic acid <=> 7,8-Dihydromethanopterin + 5-Methyl-1-naphthoate

15541. R16221
   NADH|DPNH|Reducednicotinamide adenine dinucleotide| + Oxygen + H+ + 5-Methyl-1-naphthoate <=> H2O + NAD+|NAD|Nicotinamideadenine dinucleotide|DPN|Diphosphopyridinenucleotide|Nadide| + 2-Hydroxy-5-methyl-1-naphthoate

15542. R20935
   Oxygen + Tetrahydrobiopterin + 2-Hydroxy-5-methyl-1-naphthoate <=> 4a-Hydroxytetrahydrobiopterin + 2,7-Dihydroxy-5-methyl-1-naphthoate

15543. R20843
   Oxygen + Tetrahydrobiopterin + alpha,alpha'-Diethyl-3,4,4'-stilbenetriol <=> alpha,alpha'-Diethyl-3,4,3',4'-stilbenetetraol + 4a-Hydroxytetrahydrobiopterin

15544. R15817
   NADH|DPNH|Reducednicotinamide adenine dinucleotide| + Oxygen + H+ + alpha,alpha'-Diethyl-3,4,4'-stilbenetriol <=> H2O + NAD+|NAD|Nicotinamideadenine dinucleotide|DPN|Diphosphopyridinenucleotide|Nadide| + alpha,alpha'-Diethyl-3,4,3',4'-stilbenetetraol

15545. R11177
   NADH|DPNH|Reducednicotinamide adenine dinucleotide| + Oxygen + H+ + Temazepam <=> H2O + NAD+|NAD|Nicotinamideadenine dinucleotide|DPN|Diphosphopyridinenucleotide|Nadide| + Formaldehyde + Oxazepam

15546. R11178
   NADH|DPNH|Reducednicotinamide adenine dinucleotide| + Oxygen + H+ + Terbutaline <=> H2O + NAD+|NAD|Nicotinamideadenine dinucleotide|DPN|Diphosphopyridinenucleotide|Nadide| + Formaldehyde + Metaproterenol

15547. R11182
   NADH|DPNH|Reducednicotinamide adenine dinucleotide| + Oxygen + H+ + Methyldopa anhydrous <=> H2O + NAD+|NAD|Nicotinamideadenine dinucleotide|DPN|Diphosphopyridinenucleotide|Nadide| + Formaldehyde + 3,4-Dihydroxy-L-phenylalanine

15548. R11185
   NADH|DPNH|Reducednicotinamide adenine dinucleotide| + Oxygen + H+ + Methyltestosterone <=> H2O + NAD+|NAD|Nicotinamideadenine dinucleotide|DPN|Diphosphopyridinenucleotide|Nadide| + Formaldehyde + Testosterone

15549. R11186
   NADH|DPNH|Reducednicotinamide adenine dinucleotide| + Oxygen + H+ + Zolmitriptan <=> H2O + NAD+|NAD|Nicotinamideadenine dinucleotide|DPN|Diphosphopyridinenucleotide|Nadide| + Formaldehyde + N-Desmethylzolmitriptan

15550. R9006
   H2O + Oxygen + Zolmitriptan <=> Hydrogen peroxide|H2O2|Oxydol| + Formaldehyde + N-Desmethylzolmitriptan

15551. R9841
   Formaldehyde + FADH2 + N-Desmethylzolmitriptan <=> H2O + FAD + Zolmitriptan

15552. R23227
   S-Adenosyl-L-methionine|S-Adenosylmethionine|AdoMet|SAM| + N-Desmethylzolmitriptan <=> S-Adenosyl-L-homocysteine|S-Adenosylhomocysteine| + H+ + Zolmitriptan

15553. R23073
   S-Adenosyl-L-methionine|S-Adenosylmethionine|AdoMet|SAM| + Spinosyn H <=> S-Adenosyl-L-homocysteine|S-Adenosylhomocysteine| + H+ + Spinosyn A

15554. R23074
   S-Adenosyl-L-methionine|S-Adenosylmethionine|AdoMet|SAM| + Spinosyn J <=> S-Adenosyl-L-homocysteine|S-Adenosylhomocysteine| + H+ + Spinosyn A

15555. R23075
   S-Adenosyl-L-methionine|S-Adenosylmethionine|AdoMet|SAM| + Spinosyn K <=> S-Adenosyl-L-homocysteine|S-Adenosylhomocysteine| + H+ + Spinosyn A

15556. R23076
   S-Adenosyl-L-methionine|S-Adenosylmethionine|AdoMet|SAM| + Spinosyn P <=> S-Adenosyl-L-homocysteine|S-Adenosylhomocysteine| + H+ + Spinosyn J

15557. R25015
   S-Adenosyl-L-methionine|S-Adenosylmethionine|AdoMet|SAM| + Spinosyn J <=> S-Adenosyl-L-homocysteine|S-Adenosylhomocysteine| + Spinosyn A

15558. R23077
   S-Adenosyl-L-methionine|S-Adenosylmethionine|AdoMet|SAM| + Spinosyn P <=> S-Adenosyl-L-homocysteine|S-Adenosylhomocysteine| + H+ + Spinosyn K

15559. R25016
   S-Adenosyl-L-methionine|S-Adenosylmethionine|AdoMet|SAM| + Spinosyn K <=> S-Adenosyl-L-homocysteine|S-Adenosylhomocysteine| + Spinosyn A

15560. R23078
   S-Adenosyl-L-methionine|S-Adenosylmethionine|AdoMet|SAM| + Myxochromide S1 <=> S-Adenosyl-L-homocysteine|S-Adenosylhomocysteine| + H+ + Myxochromide S2

15561. R24978
   S-Adenosyl-L-methionine|S-Adenosylmethionine|AdoMet|SAM| + Myxochromide S1 <=> S-Adenosyl-L-homocysteine|S-Adenosylhomocysteine| + Myxochromide S2

15562. R23079
   S-Adenosyl-L-methionine|S-Adenosylmethionine|AdoMet|SAM| + Nostocyclopeptide A2 <=> S-Adenosyl-L-homocysteine|S-Adenosylhomocysteine| + H+ + Nostocyclopeptide A3

15563. R24995
   S-Adenosyl-L-methionine|S-Adenosylmethionine|AdoMet|SAM| + Nostocyclopeptide A2 <=> S-Adenosyl-L-homocysteine|S-Adenosylhomocysteine| + Nostocyclopeptide A3

15564. R23080
   S-Adenosyl-L-methionine|S-Adenosylmethionine|AdoMet|SAM| + Chivosazole B <=> S-Adenosyl-L-homocysteine|S-Adenosylhomocysteine| + H+ + Chivosazole A

15565. R25009
   S-Adenosyl-L-homocysteine|S-Adenosylhomocysteine| + Chivosazole A <=> S-Adenosyl-L-methionine|S-Adenosylmethionine|AdoMet|SAM| + Chivosazole B

15566. R23081
   S-Adenosyl-L-methionine|S-Adenosylmethionine|AdoMet|SAM| + Chivosazole D <=> S-Adenosyl-L-homocysteine|S-Adenosylhomocysteine| + H+ + Chivosazole B

15567. R25545
   S-Adenosyl-L-homocysteine|S-Adenosylhomocysteine| + Chivosazole B <=> S-Adenosyl-L-methionine|S-Adenosylmethionine|AdoMet|SAM| + Chivosazole D

15568. R23083
   S-Adenosyl-L-methionine|S-Adenosylmethionine|AdoMet|SAM| + Chivosazole E <=> S-Adenosyl-L-homocysteine|S-Adenosylhomocysteine| + H+ + Chivosazole D

15569. R25547
   S-Adenosyl-L-homocysteine|S-Adenosylhomocysteine| + Chivosazole D <=> S-Adenosyl-L-methionine|S-Adenosylmethionine|AdoMet|SAM| + Chivosazole E

15570. R23082
   S-Adenosyl-L-methionine|S-Adenosylmethionine|AdoMet|SAM| + Chivosazole E <=> S-Adenosyl-L-homocysteine|S-Adenosylhomocysteine| + H+ + Chivosazole C

15571. R25546
   S-Adenosyl-L-homocysteine|S-Adenosylhomocysteine| + Chivosazole C <=> S-Adenosyl-L-methionine|S-Adenosylmethionine|AdoMet|SAM| + Chivosazole E

15572. R25920
   5,6,7,8-Tetrahydromethanopterin|H4MPT|Tetrahydromethanopterin| + Chivosazole C <=> 5-Methyl-5,6,7,8-tetrahydromethanopterin|5-Methyltetrahydromethanopterin|5-Methyl-H4MPT| + Chivosazole E

15573. R26164
   5,6,7,8-Tetrahydromethanopterin|H4MPT|Tetrahydromethanopterin| + Chivosazole D <=> 5-Methyl-5,6,7,8-tetrahydromethanopterin|5-Methyltetrahydromethanopterin|5-Methyl-H4MPT| + Chivosazole E

15574. R25859
   5,6,7,8-Tetrahydromethanopterin|H4MPT|Tetrahydromethanopterin| + Corniculatusin <=> Gossypetin + 5-Methyl-5,6,7,8-tetrahydromethanopterin|5-Methyltetrahydromethanopterin|5-Methyl-H4MPT|

15575. R15401
   NADH|DPNH|Reducednicotinamide adenine dinucleotide| + Oxygen + H+ + Hypolaetin <=> H2O + NAD+|NAD|Nicotinamideadenine dinucleotide|DPN|Diphosphopyridinenucleotide|Nadide| + Gossypetin

15576. R11187
   NADH|DPNH|Reducednicotinamide adenine dinucleotide| + Oxygen + H+ + Selegiline <=> H2O + NAD+|NAD|Nicotinamideadenine dinucleotide|DPN|Diphosphopyridinenucleotide|Nadide| + Formaldehyde + Norselegiline

15577. R7508
   H2O + NADP+|NADP|Nicotinamideadenine dinucleotide phosphate|beta-Nicotinamideadenine dinucleotide phosphate|TPN|Triphosphopyridinenucleotide| + Norselegiline <=> NADPH + H+ + 2-Propynal + Amphetamine

15578. R7424
   H2O + NADP+|NADP|Nicotinamideadenine dinucleotide phosphate|beta-Nicotinamideadenine dinucleotide phosphate|TPN|Triphosphopyridinenucleotide| + Selegiline <=> NADPH + H+ + 2-Propynal + Methamphetamine

15579. R9007
   H2O + Oxygen + Selegiline <=> Hydrogen peroxide|H2O2|Oxydol| + 2-Propynal + Methamphetamine

15580. R9005
   H2O + Oxygen + Methamphetamine <=> Hydrogen peroxide|H2O2|Oxydol| + Formaldehyde + Amphetamine

15581. R9008
   H2O + Oxygen + Selegiline <=> Hydrogen peroxide|H2O2|Oxydol| + Formaldehyde + Norselegiline

15582. R9158
   H2O + Oxygen + Norselegiline <=> Hydrogen peroxide|H2O2|Oxydol| + 2-Propynal + Amphetamine

15583. R9018
   H2O + Oxygen + Caffeine <=> Hydrogen peroxide|H2O2|Oxydol| + Formaldehyde + Theophylline

15584. R9020
   H2O + Oxygen + Caffeine <=> Hydrogen peroxide|H2O2|Oxydol| + Formaldehyde + Theobromine

15585. R9029
   H2O + Oxygen + 4-Hydroxycyclophosphamide <=> Hydrogen peroxide|H2O2|Oxydol| + Carboxyphosphamide

15586. R9031
   H2O + Oxygen + Gentamicin C1 <=> Hydrogen peroxide|H2O2|Oxydol| + Formaldehyde + Gentamicin C2

15587. R9853
   Formaldehyde + FADH2 + Gentamicin C2 <=> H2O + FAD + Gentamicin C1

15588. R23198
   S-Adenosyl-L-methionine|S-Adenosylmethionine|AdoMet|SAM| + Gentamicin C2b <=> S-Adenosyl-L-homocysteine|S-Adenosylhomocysteine| + H+ + Gentamicin C1

15589. R23084
   S-Adenosyl-L-methionine|S-Adenosylmethionine|AdoMet|SAM| + Patellamide A <=> S-Adenosyl-L-homocysteine|S-Adenosylhomocysteine| + H+ + Ascidiacyclamide

15590. R25022
   S-Adenosyl-L-methionine|S-Adenosylmethionine|AdoMet|SAM| + Patellamide A <=> S-Adenosyl-L-homocysteine|S-Adenosylhomocysteine| + Ascidiacyclamide

15591. R23085
   S-Adenosyl-L-methionine|S-Adenosylmethionine|AdoMet|SAM| + Patellamide C <=> S-Adenosyl-L-homocysteine|S-Adenosylhomocysteine| + H+ + Patellamide D

15592. R25023
   S-Adenosyl-L-methionine|S-Adenosylmethionine|AdoMet|SAM| + Patellamide C <=> S-Adenosyl-L-homocysteine|S-Adenosylhomocysteine| + Patellamide D

15593. R23086
   S-Adenosyl-L-methionine|S-Adenosylmethionine|AdoMet|SAM| + TRIBOA <=> S-Adenosyl-L-homocysteine|S-Adenosylhomocysteine| + H+ + DIMBOA

15594. R23087
   S-Adenosyl-L-methionine|S-Adenosylmethionine|AdoMet|SAM| + 4alpha-Methylfecosterol <=> S-Adenosyl-L-homocysteine|S-Adenosylhomocysteine| + H+ + Obtusifoliol

15595. R11648
   NADH|DPNH|Reducednicotinamide adenine dinucleotide| + Oxygen + H+ + Obtusifoliol <=> H2O + NAD+|NAD|Nicotinamideadenine dinucleotide|DPN|Diphosphopyridinenucleotide|Nadide| + Formaldehyde + 4alpha-Methylfecosterol

15596. R11444
   NADH|DPNH|Reducednicotinamide adenine dinucleotide| + Oxygen + H+ + 4alpha-Methylfecosterol <=> H2O + NAD+|NAD|Nicotinamideadenine dinucleotide|DPN|Diphosphopyridinenucleotide|Nadide| + Formaldehyde + Fecosterol

15597. R11188
   NADH|DPNH|Reducednicotinamide adenine dinucleotide| + Oxygen + H+ + Selegiline <=> H2O + NAD+|NAD|Nicotinamideadenine dinucleotide|DPN|Diphosphopyridinenucleotide|Nadide| + 2-Propynal + Methamphetamine

15598. R11193
   NADH|DPNH|Reducednicotinamide adenine dinucleotide| + Oxygen + H+ + Oxandrolone <=> H2O + NAD+|NAD|Nicotinamideadenine dinucleotide|DPN|Diphosphopyridinenucleotide|Nadide| + Formaldehyde + 17beta-Hydroxy-2-oxa-5alpha-androstan-3-one

15599. R24454
   S-Adenosyl-L-methionine|S-Adenosylmethionine|AdoMet|SAM| + 17beta-Hydroxy-2-oxa-5alpha-androstan-3-one <=> S-Adenosyl-L-homocysteine|S-Adenosylhomocysteine| + Oxandrolone

15600. R23088
   S-Adenosyl-L-methionine|S-Adenosylmethionine|AdoMet|SAM| + Episterol <=> S-Adenosyl-L-homocysteine|S-Adenosylhomocysteine| + H+ + 24-Methylenelophenol

15601. R23089
   S-Adenosyl-L-methionine|S-Adenosylmethionine|AdoMet|SAM| + Episterol <=> S-Adenosyl-L-homocysteine|S-Adenosylhomocysteine| + H+ + delta7-Avenasterol

15602. R11277
   NADH|DPNH|Reducednicotinamide adenine dinucleotide| + Oxygen + H+ + 24-Ethylidenelophenol <=> H2O + NAD+|NAD|Nicotinamideadenine dinucleotide|DPN|Diphosphopyridinenucleotide|Nadide| + Formaldehyde + delta7-Avenasterol

15603. R23092
   S-Adenosyl-L-methionine|S-Adenosylmethionine|AdoMet|SAM| + delta7-Avenasterol <=> S-Adenosyl-L-homocysteine|S-Adenosylhomocysteine| + H+ + 24-Ethylidenelophenol

15604. R23090
   S-Adenosyl-L-methionine|S-Adenosylmethionine|AdoMet|SAM| + 5,7,24(28)-Ergostatrienol <=> S-Adenosyl-L-homocysteine|S-Adenosylhomocysteine| + H+ + 5-Dehydroavenasterol

15605. R9282
   Oxygen + Fucosterol <=> Hydrogen peroxide|H2O2|Oxydol| + 5-Dehydroavenasterol

15606. R25513
   S-Adenosyl-L-methionine|S-Adenosylmethionine|AdoMet|SAM| + 5,7,24(28)-Ergostatrienol <=> S-Adenosyl-L-homocysteine|S-Adenosylhomocysteine| + 5-Dehydroavenasterol

15607. R23091
   S-Adenosyl-L-methionine|S-Adenosylmethionine|AdoMet|SAM| + 24-Methylenecholesterol <=> S-Adenosyl-L-homocysteine|S-Adenosylhomocysteine| + H+ + Fucosterol

15608. R23093
   S-Adenosyl-L-methionine|S-Adenosylmethionine|AdoMet|SAM| + Campestanol <=> S-Adenosyl-L-homocysteine|S-Adenosylhomocysteine| + H+ + Stigmastanol

15609. R9554
   Oxygen + Stigmastanol <=> Hydrogen peroxide|H2O2|Oxydol| + Schottenol

15610. R9032
   H2O + Oxygen + Netilmicin <=> Hydrogen peroxide|H2O2|Oxydol| + Acetaldehyde + Sisomicin

15611. R9033
   H2O + Oxygen + Phenformin <=> Hydrogen peroxide|H2O2|Oxydol| + Phenylacetaldehyde + Biguanide

15612. R9036
   H2O + Oxygen + Dyphylline <=> Hydrogen peroxide|H2O2|Oxydol| + D-Glyceraldehyde + Theophylline

15613. R9037
   H2O + Oxygen + Mephobarbital <=> Hydrogen peroxide|H2O2|Oxydol| + Formaldehyde + Phenobarbital

15614. R9038
   H2O + Oxygen + Mephentermine <=> Hydrogen peroxide|H2O2|Oxydol| + Formaldehyde + Phentermine

15615. R9039
   H2O + Oxygen + Phendimetrazine <=> Hydrogen peroxide|H2O2|Oxydol| + Formaldehyde + Phenmetrazine

15616. R9041
   H2O + Oxygen + L-Albizziine <=> Hydrogen peroxide|H2O2|Oxydol| + Urea + 2-Aminomalonate semialdehyde

15617. R9048
   H2O + Oxygen + 3-Methylamino-L-alanine <=> Hydrogen peroxide|H2O2|Oxydol| + Formaldehyde + 3-Amino-L-alanine

15618. R7818
   H2O + NADP+|NADP|Nicotinamideadenine dinucleotide phosphate|beta-Nicotinamideadenine dinucleotide phosphate|TPN|Triphosphopyridinenucleotide| + 3-Amino-L-alanine <=> NADPH + Ammonia + H+ + 2-Aminomalonate semialdehyde

15619. R1714
   H2O + NADP+|NADP|Nicotinamideadenine dinucleotide phosphate|beta-Nicotinamideadenine dinucleotide phosphate|TPN|Triphosphopyridinenucleotide| + 2-Aminomalonate semialdehyde <=> NADPH + H+ + Aminomalonate

15620. R7680
   NADPH + Ammonia + H+ + Oxomalonate <=> H2O + NADP+|NADP|Nicotinamideadenine dinucleotide phosphate|beta-Nicotinamideadenine dinucleotide phosphate|TPN|Triphosphopyridinenucleotide| + Aminomalonate

15621. R1428
   NADPH + H+ + L-Xylulose 1-phosphate <=> NADP+|NADP|Nicotinamideadenine dinucleotide phosphate|beta-Nicotinamideadenine dinucleotide phosphate|TPN|Triphosphopyridinenucleotide| + D-Ribitol 5-phosphate

15622. R1463
   NADPH + H+ + 7alpha,24-Dihydroxy-4-cholesten-3-one <=> NADP+|NADP|Nicotinamideadenine dinucleotide phosphate|beta-Nicotinamideadenine dinucleotide phosphate|TPN|Triphosphopyridinenucleotide| + (24S)-Cholest-5-ene-3beta,7alpha,24-triol

15623. R14727
   H2O + NADP+|NADP|Nicotinamideadenine dinucleotide phosphate|beta-Nicotinamideadenine dinucleotide phosphate|TPN|Triphosphopyridinenucleotide| + (24S)-Cholest-5-ene-3beta,7alpha,24-triol <=> NADPH + Oxygen + H+ + 7alpha-Hydroxycholesterol

15624. R1477
   NADPH + H+ + 7alpha-Hydroxycholest-4-en-3-one <=> NADP+|NADP|Nicotinamideadenine dinucleotide phosphate|beta-Nicotinamideadenine dinucleotide phosphate|TPN|Triphosphopyridinenucleotide| + 7alpha-Hydroxycholesterol

15625. R14728
   H2O + NADP+|NADP|Nicotinamideadenine dinucleotide phosphate|beta-Nicotinamideadenine dinucleotide phosphate|TPN|Triphosphopyridinenucleotide| + Cholest-5-ene-3beta,7alpha,25-triol <=> NADPH + Oxygen + H+ + 7alpha-Hydroxycholesterol

15626. R14855
   H2O + NADP+|NADP|Nicotinamideadenine dinucleotide phosphate|beta-Nicotinamideadenine dinucleotide phosphate|TPN|Triphosphopyridinenucleotide| + 7alpha,27-Dihydroxycholesterol <=> NADPH + Oxygen + H+ + 7alpha-Hydroxycholesterol

15627. R16403
   NADH|DPNH|Reducednicotinamide adenine dinucleotide| + Oxygen + H+ + Cholesterol <=> H2O + NAD+|NAD|Nicotinamideadenine dinucleotide|DPN|Diphosphopyridinenucleotide|Nadide| + 7alpha-Hydroxycholesterol

15628. R16861
   H2O + NAD+|NAD|Nicotinamideadenine dinucleotide|DPN|Diphosphopyridinenucleotide|Nadide| + (24S)-Cholest-5-ene-3beta,7alpha,24-triol <=> NADH|DPNH|Reducednicotinamide adenine dinucleotide| + Oxygen + H+ + 7alpha-Hydroxycholesterol

15629. R16862
   H2O + NAD+|NAD|Nicotinamideadenine dinucleotide|DPN|Diphosphopyridinenucleotide|Nadide| + Cholest-5-ene-3beta,7alpha,25-triol <=> NADH|DPNH|Reducednicotinamide adenine dinucleotide| + Oxygen + H+ + 7alpha-Hydroxycholesterol

15630. R17002
   H2O + NAD+|NAD|Nicotinamideadenine dinucleotide|DPN|Diphosphopyridinenucleotide|Nadide| + 7alpha,27-Dihydroxycholesterol <=> NADH|DPNH|Reducednicotinamide adenine dinucleotide| + Oxygen + H+ + 7alpha-Hydroxycholesterol

15631. R20349
   Oxygen + 2 H+ + Cholesterol <=> H2O + 7alpha-Hydroxycholesterol

15632. R20525
   Oxygen + 2 H+ + 7alpha-Hydroxycholesterol <=> H2O + (24S)-Cholest-5-ene-3beta,7alpha,24-triol

15633. R15700
   NADH|DPNH|Reducednicotinamide adenine dinucleotide| + Oxygen + H+ + Cerebrosterol <=> H2O + NAD+|NAD|Nicotinamideadenine dinucleotide|DPN|Diphosphopyridinenucleotide|Nadide| + (24S)-Cholest-5-ene-3beta,7alpha,24-triol

15634. R20086
   Oxygen + 2 H+ + Cerebrosterol <=> H2O + (24S)-Cholest-5-ene-3beta,7alpha,24-triol

15635. R11194
   NADH|DPNH|Reducednicotinamide adenine dinucleotide| + Oxygen + H+ + Oxymetholone <=> H2O + NAD+|NAD|Nicotinamideadenine dinucleotide|DPN|Diphosphopyridinenucleotide|Nadide| + Formaldehyde + 4,5alpha-Dihydro-2-(hydroxymethylene)testosterone

15636. R24455
   S-Adenosyl-L-methionine|S-Adenosylmethionine|AdoMet|SAM| + 4,5alpha-Dihydro-2-(hydroxymethylene)testosterone <=> S-Adenosyl-L-homocysteine|S-Adenosylhomocysteine| + Oxymetholone

15637. R23094
   S-Adenosyl-L-methionine|S-Adenosylmethionine|AdoMet|SAM| + Iminoglycine <=> S-Adenosyl-L-homocysteine|S-Adenosylhomocysteine| + H+ + 2-Iminopropanoate

15638. R9164
   Oxygen + L-Alanine <=> Hydrogen peroxide|H2O2|Oxydol| + 2-Iminopropanoate

15639. R23355
   S-Adenosyl-L-methionine|S-Adenosylmethionine|AdoMet|SAM| + 2-Iminopropanoate <=> S-Adenosyl-L-homocysteine|S-Adenosylhomocysteine| + H+ + 2-Iminobutanoate

15640. R9166
   Oxygen + D-2-Aminobutyrate <=> Hydrogen peroxide|H2O2|Oxydol| + 2-Iminobutanoate

15641. R25235
   S-Adenosyl-L-methionine|S-Adenosylmethionine|AdoMet|SAM| + 2-Iminopropanoate <=> S-Adenosyl-L-homocysteine|S-Adenosylhomocysteine| + 2-Iminobutanoate

15642. R132581
   L-Threonine <=> H2O + 2-Iminobutanoate

15643. R23097
   S-Adenosyl-L-methionine|S-Adenosylmethionine|AdoMet|SAM| + 2-Methyl-6-phytylquinol <=> S-Adenosyl-L-homocysteine|S-Adenosylhomocysteine| + H+ + 2,3-Dimethyl-5-phytylquinol

15644. R26800
   5,10-Methylenetetrahydrofolate + 2-Methyl-6-phytylquinol <=> Dihydrofolate + 2,3-Dimethyl-5-phytylquinol

15645. R26989
   5,10-Methylenetetrahydromethanopterin + 2-Methyl-6-phytylquinol <=> 7,8-Dihydromethanopterin + 2,3-Dimethyl-5-phytylquinol

15646. R26969
   5,10-Methylenetetrahydromethanopterin + delta-Tocopherol <=> gamma-Tocopherol + 7,8-Dihydromethanopterin

15647. R25355
   S-Adenosyl-L-methionine|S-Adenosylmethionine|AdoMet|SAM| + delta-Tocopherol <=> S-Adenosyl-L-homocysteine|S-Adenosylhomocysteine| + gamma-Tocopherol

15648. R26780
   5,10-Methylenetetrahydrofolate + delta-Tocopherol <=> Dihydrofolate + gamma-Tocopherol

15649. R26790
   5,10-Methylenetetrahydrofolate + ortho-Toluidine <=> Dihydrofolate + 2,6-Dimethylaniline

15650. R26792
   5,10-Methylenetetrahydrofolate + 4-Chloroaniline <=> Dihydrofolate + 4-Chloro-ortho-toluidine

15651. R22466
   2 H+ + 4-Chloro-ortho-toluidine <=> Cl- + ortho-Toluidine

15652. R22447
   2 H+ + 5-Chloro-ortho-toluidine <=> Cl- + ortho-Toluidine

15653. R23518
   S-Adenosyl-L-methionine|S-Adenosylmethionine|AdoMet|SAM| + Aniline <=> S-Adenosyl-L-homocysteine|S-Adenosylhomocysteine| + H+ + ortho-Toluidine

15654. R25454
   S-Adenosyl-L-methionine|S-Adenosylmethionine|AdoMet|SAM| + ortho-Toluidine <=> S-Adenosyl-L-homocysteine|S-Adenosylhomocysteine| + 2,4-Xylidine

15655. R23098
   S-Adenosyl-L-methionine|S-Adenosylmethionine|AdoMet|SAM| + 3',4'-Dihydrorhodovibrin <=> S-Adenosyl-L-homocysteine|S-Adenosylhomocysteine| + H+ + 3,4,3',4'-Tetrahydrospirilloxanthin

15656. R25914
   5,6,7,8-Tetrahydromethanopterin|H4MPT|Tetrahydromethanopterin| + 3,4,3',4'-Tetrahydrospirilloxanthin <=> 5-Methyl-5,6,7,8-tetrahydromethanopterin|5-Methyltetrahydromethanopterin|5-Methyl-H4MPT| + 3',4'-Dihydrorhodovibrin

15657. R21437
   NADH|DPNH|Reducednicotinamide adenine dinucleotide| + Oxygen + H+ + 3',4'-Dihydrorhodovibrin <=> 2 H2O + NAD+|NAD|Nicotinamideadenine dinucleotide|DPN|Diphosphopyridinenucleotide|Nadide| + Rhodovibrin

15658. R21444
   NADH|DPNH|Reducednicotinamide adenine dinucleotide| + Oxygen + H+ + Hydroxyspheroidene <=> 2 H2O + NAD+|NAD|Nicotinamideadenine dinucleotide|DPN|Diphosphopyridinenucleotide|Nadide| + Rhodovibrin

15659. R11195
   NADH|DPNH|Reducednicotinamide adenine dinucleotide| + Oxygen + H+ + Paramethasone <=> H2O + NAD+|NAD|Nicotinamideadenine dinucleotide|DPN|Diphosphopyridinenucleotide|Nadide| + Formaldehyde + 6alpha-Fluoroprednisolone

15660. R25458
   S-Adenosyl-L-methionine|S-Adenosylmethionine|AdoMet|SAM| + 6alpha-Fluoroprednisolone <=> S-Adenosyl-L-homocysteine|S-Adenosylhomocysteine| + Paramethasone